Cardiolipin Biosynthesis CL(20:3(11Z,14Z,17Z)/18:1(9Z)/18:4(6Z,9Z,12Z,15Z)/16:1(9Z)) (SMP0699433)

Organism: Rattus norvegicus
Category: Metabolite Pathway / Metabolic
Propagated by homology from SMP024

Description
Cardiolipin (CL) is an important component of the inner mitochondrial membrane where it constitutes about 20% of the total lipid composition. It is essential for the optimal function of numerous enzymes that are involved in mitochondrial energy metabolism (Wikipedia). Cardiolipin biosynthesis occurs mainly in the mitochondria, but there also exists an alternative synthesis route for CDP-diacylglycerol that takes place in the endoplasmic reticulum. This second route may supplement this pathway. All membrane-localized enzymes are coloured dark green in the image. First, dihydroxyacetone phosphate (or glycerone phosphate) from glycolysis is used by the cytosolic enzyme glycerol-3-phosphate dehydrogenase [NAD(+)] to synthesize sn-glycerol 3-phosphate. Second, the mitochondrial outer membrane enzyme glycerol-3-phosphate acyltransferase esterifies an acyl-group to the sn-1 position of sn-glycerol 3-phosphate to form 1-acyl-sn-glycerol 3-phosphate (lysophosphatidic acid or LPA). Third, the enzyme 1-acyl-sn-glycerol-3-phosphate acyltransferase converts LPA into phosphatidic acid (PA or 1,2-diacyl-sn-glycerol 3-phosphate) by esterifying an acyl-group to the sn-2 position of the glycerol backbone. PA is then transferred to the inner mitochondrial membrane to continue cardiolipin synthesis. Fourth, magnesium-dependent phosphatidate cytidylyltransferase catalyzes the conversion of PA into CDP-diacylglycerol. Fifth, CDP-diacylglycerol--glycerol-3-phosphate 3-phosphatidyltransferase synthesizes phosphatidylglycerophosphate (PGP). Sixth, phosphatidylglycerophosphatase and protein-tyrosine phosphatase dephosphorylates PGP to form phosphatidylglycerol (PG). Last, cardiolipin synthase catalyzes the synthesis of cardiolipin by transferring a phosphatidyl group from a second CDP-diacylglycerol to PG. It requires a divalent metal cation cofactor.

References
PMID 15057822, PMID 22673903, PMID 15489334, PMID 15632090